One subsystem of E3M17 (sirno/niche_expansion_data), a genome-scale metabolic model of an organism or community that the file does not name: 4 reactions and 3 genes.
The model file names no subsystems; reactions are grouped by the subsystem or pathway that their identifiers have in BiGG, VMH, KEGG or MetaCyc, so a group may be only a fragment of its pathway.

1. Nicotinate-mononucleotide adenylyltransferase, EC 6.3.5.1
   ATP + Deamino-NAD+ + L-Glutamine + H2O -> AMP + L-Glutamate + H+ + NAD+ + Diphosphate  (cytosol)
   Genes: SEED_fig_6666666_289144_peg_2616

2. Nicotinamide ribonucleotide phosphohydrolase, EC 3.1.3.5
   H2O + NMN -> Phosphate + N Ribosylnicotinamide C11H15N2O5  (cytosol)
   Genes: SEED_fig_6666666_289144_peg_1417 or SEED_fig_6666666_289144_peg_4037

3. Nicotinate D-ribonucleotide synthase (ATP), EC 2.7.1.173
   ATP + Nicotinate D-ribonucleoside -> ADP + H+ + Nicotinate D-ribonucleotide  (cytosol)
   Genes: SEED_fig_6666666_289144_peg_1417 or SEED_fig_6666666_289144_peg_4037

4. 5'-nucleotidase, EC 3.1.3.5
   H2O + Nicotinate D-ribonucleotide -> Phosphate + Nicotinate D-ribonucleoside  (cytosol)

Genes: SEED_fig_6666666_289144_peg_2616, SEED_fig_6666666_289144_peg_1417, SEED_fig_6666666_289144_peg_4037

Subsystem: NAD Metabolism